One subsystem of blankName (saracardoso/Metabolic_Models), a genome-scale metabolic model of Homo sapiens: 4034 reactions and 586 genes (part 6 of 21).

- asparagine [cytosol] + Na+ [extracellular] + valine [extracellular] → asparagine [extracellular] + Na+ [cytosol] + valine [cytosol]. MAR05778, encoded by SLC7A6. PMID 14770309, 14770310. Closed in the default model.
- asparagine [extracellular] + chloride [extracellular] + Na+ [extracellular] → asparagine [cytosol] + chloride [cytosol] + Na+ [cytosol]. Asparagine Transport by B0At3, encoded by CLTRN and SLC6A18. Closed in the default model.
- asparagine [cytosol] + Na+ [extracellular] + threonine [extracellular] → asparagine [extracellular] + Na+ [cytosol] + threonine [cytosol]. MAR05793, encoded by SLC7A6 or SLC1A5. PMID 14770309, 14770310. Closed in the default model.
- threonine [cytosol] + tryptophan [extracellular] → threonine [extracellular] + tryptophan [cytosol]. MAR05530, encoded by SLC7A5 or ABCA1. PMID 14770309, 14770310. Closed in the default model.
- threonine [extracellular] → threonine [cytosol]. MAR05091, encoded by (SLC7A8 and SLC3A2) or SLC7A2 or SLC7A5 or SLC36A1 or SLC7A10 or SLC7A1 or SLC43A1 or SLC7A7 or SLC7A3 or SLC43A2. PMID 12930836, 16288981, 911815, 10049700, 10574970, 11389679, 11557028, 11564694, 12824232, 14574404. Closed in the default model.
- threonine [cytosol] + tyrosine [extracellular] → threonine [extracellular] + tyrosine [cytosol]. MAR05547, encoded by SLC7A5 or SLC4A5. PMID 14770309, 14770310. Closed in the default model.
- Na+ [extracellular] + threonine [extracellular] → Na+ [cytosol] + threonine [cytosol]. MAR05326, encoded by SLC6A15 or SLC38A1 or SLC38A2 or SLC38A4 or SLC6A14. PMID 12845534, 10823827, 11452978, 15632147. Closed in the default model.
- threonine [cytosol] + valine [extracellular] → threonine [extracellular] + valine [cytosol]. MAR05572, encoded by SLC7A5. PMID 14770309, 14770310. Closed in the default model.
- serine [cytosol] + threonine [extracellular] → serine [extracellular] + threonine [cytosol]. MAR05509, encoded by SLC7A5. PMID 14770309, 14770310. Closed in the default model.
- serine [extracellular] → serine [cytosol]. MAR05079, encoded by (SLC7A8 and SLC3A2) or SLC7A2 or SLC7A5 or SLC36A1 or SLC7A10 or SLC7A1 or SLC43A1 or SLC7A7 or SLC7A3 or SLC43A2. PMID 12930836, 16288981, 911815, 10049700, 10574970, 11389679, 11557028, 11564694, 12824232, 14574404. Closed in the default model.
- serine [cytosol] + tryptophan [extracellular] → serine [extracellular] + tryptophan [cytosol]. MAR05501, encoded by SLC7A5. PMID 14770309, 14770310. Closed in the default model.
- methionine [cytosol] + serine [extracellular] → methionine [extracellular] + serine [cytosol]. MAR05500, encoded by SLC7A5. PMID 14770309, 14770310. Closed in the default model.
- methionine [extracellular] + Na+ [extracellular] → methionine [cytosol] + Na+ [cytosol]. MAR05324, encoded by SLC6A15 or SLC38A1 or SLC38A2 or SLC38A4 or SLC6A19 or SLC22A5 or SLC6A14. PMID 12845534. Closed in the default model.
- methionine [cytosol] → methionine [extracellular]. MAR05073, encoded by (SLC7A8 and SLC3A2) or SLC7A2 or SLC7A5 or SLC36A1 or SLC7A1 or SLC43A1 or SLC7A7 or SLC7A3 or SLC43A2. PMID 12930836, 16288981, 911815, 10049700, 10574970, 11389679, 11557028, 11564694, 12824232, 14574404. Closed in the default model.
- leucine [cytosol] + methionine [extracellular] → leucine [extracellular] + methionine [cytosol]. MAR05516, encoded by SLC7A5 and SLC3A2. PMID 14770309, 14770310. Closed in the default model.
- homoserine [cytosol] + leucine [extracellular] → homoserine [extracellular] + leucine [cytosol]. MAR05561, encoded by SLC7A5. PMID 14770309, 14770310. Closed in the default model.
- glutamine [cytosol] + homoserine [extracellular] → glutamine [extracellular] + homoserine [cytosol]. MAR05498, encoded by SLC7A5. PMID 14770309, 14770310. Closed in the default model.
- glutamine [extracellular] + leucine [cytosol] + Na+ [extracellular] → glutamine [cytosol] + leucine [extracellular] + Na+ [cytosol]. MAR05625, encoded by SLC7A6 or SLC7A5. PMID 14770309, 14770310. Closed in the default model.
- glutamine [cytosol] + valine [extracellular] → glutamine [extracellular] + valine [cytosol]. MAR05496, encoded by SLC7A5. PMID 14770309, 14770310. Closed in the default model.
- glutamine [extracellular] + Na+ [extracellular] + proline [cytosol] → glutamine [cytosol] + Na+ [cytosol] + proline [extracellular]. MAR05626, encoded by SLC7A6 or SLC7A5. PMID 14770309, 14770310. Closed in the default model.
- glutamine [cytosol] + isoleucine [extracellular] → glutamine [extracellular] + isoleucine [cytosol]. MAR05499, encoded by SLC7A5. PMID 14770309, 14770310. Closed in the default model.
- glutamine [extracellular] + Na+ [extracellular] + valine [cytosol] → glutamine [cytosol] + Na+ [cytosol] + valine [extracellular]. MAR05628, encoded by SLC7A6 or SLC7A5. PMID 14770309, 14770310. Closed in the default model.
- glutamine [cytosol] + Na+ [extracellular] + serine [extracellular] → glutamine [extracellular] + Na+ [cytosol] + serine [cytosol]. MAR05634, encoded by SLC7A6 or SLC1A5. PMID 14770309, 14770310. Closed in the default model.
- glutamine [extracellular] + Na+ [extracellular] + threonine [cytosol] → glutamine [cytosol] + Na+ [cytosol] + threonine [extracellular]. MAR05629, encoded by SLC7A6 or SLC1A5. PMID 14770309, 14770310. Closed in the default model.
- glutamine [cytosol] + methionine [extracellular] + Na+ [extracellular] → glutamine [extracellular] + methionine [cytosol] + Na+ [cytosol]. MAR05649, encoded by SLC7A6 or SLC7A5. PMID 14770309, 14770310. Closed in the default model.
- glutamine [extracellular] + homoserine [cytosol] + Na+ [extracellular] → glutamine [cytosol] + homoserine [extracellular] + Na+ [cytosol]. MAR05630, encoded by SLC7A6 or SLC7A5. PMID 14770309, 14770310. Closed in the default model.
- glutamine [cytosol] + Na+ [extracellular] + tryptophan [extracellular] → glutamine [extracellular] + Na+ [cytosol] + tryptophan [cytosol]. MAR05664, encoded by SLC7A6 or SLC7A5. PMID 14770309, 14770310. Closed in the default model.
- glutamine [extracellular] + isoleucine [cytosol] + Na+ [extracellular] → glutamine [cytosol] + isoleucine [extracellular] + Na+ [cytosol]. MAR05631, encoded by SLC7A6 or SLC7A5. PMID 14770309, 14770310. Closed in the default model.
- glutamine [cytosol] + Na+ [extracellular] + phenylalanine [extracellular] → glutamine [extracellular] + Na+ [cytosol] + phenylalanine [cytosol]. MAR05679, encoded by SLC7A6. PMID 14770309, 14770310. Closed in the default model.
- glutamine [extracellular] + lysine [cytosol] + Na+ [extracellular] → glutamine [cytosol] + lysine [extracellular] + Na+ [cytosol]. MAR05837, encoded by SLC7A6. PMID 14770309, 14770310. Closed in the default model.
- glutamine [cytosol] + Na+ [extracellular] + tyrosine [extracellular] → glutamine [extracellular] + Na+ [cytosol] + tyrosine [cytosol]. MAR05694, encoded by SLC7A6. PMID 14770309, 14770310. Closed in the default model.
- glutamine [extracellular] + Na+ [extracellular] + ornithine [cytosol] → glutamine [cytosol] + Na+ [cytosol] + ornithine [extracellular]. MAR05839, encoded by SLC7A6. PMID 14770309, 14770310. Closed in the default model.
- glutamine [cytosol] + leucine [extracellular] + Na+ [extracellular] → glutamine [extracellular] + leucine [cytosol] + Na+ [cytosol]. MAR05724, encoded by SLC7A6. PMID 14770309, 14770310. Closed in the default model.
- glutamine [extracellular] + histidine [cytosol] + Na+ [extracellular] → glutamine [cytosol] + histidine [extracellular] + Na+ [cytosol]. MAR05840, encoded by SLC7A6. PMID 14770309, 14770310. Closed in the default model.
- glutamine [cytosol] + Na+ [extracellular] + proline [extracellular] → glutamine [extracellular] + Na+ [cytosol] + proline [cytosol]. MAR05739, encoded by SLC7A6. PMID 14770309, 14770310. Closed in the default model.
- citrulline [cytosol] + glutamine [extracellular] + Na+ [extracellular] → citrulline [extracellular] + glutamine [cytosol] + Na+ [cytosol]. MAR05841, encoded by SLC7A6. PMID 14770309, 14770310. Closed in the default model.
- citrulline [extracellular] + H+ [extracellular] + ornithine [cytosol] → citrulline [cytosol] + H+ [cytosol] + ornithine [extracellular]. MAR04995, no gene assigned. PMID 14770309, 14770310. Closed in the default model.
- citrulline [cytosol] → citrulline [extracellular]. MAR04849, encoded by SLC7A2. PMID 14770310, 11004451, 15465786, 16082501, 17466261, 7718542, 10049700, 10072483, 10391915, 10574970, 11311135, 11389679, 11557028, 11564694, 11742812, 11827462, 12117417, 12824232, 14574404, 7690540, 9751058, 9759917, 12883891, 16288981, 1904693, 4424190, 6432599, 9868191. Closed in the default model.
- citrulline [cytosol] + lysine [extracellular] ⇌ citrulline [extracellular] + lysine [cytosol]. MAR05581, encoded by SLC7A6 or SLC7A5. PMID 14770309, 14770310.
- citrulline [extracellular] + glycine [cytosol] → citrulline [cytosol] + glycine [extracellular]. MAR05971, encoded by SLC7A9 and SLC7A6 and SLC3A1. PMID 14770309, 14770310. Closed in the default model.
- citrulline [cytosol] + histidine [extracellular] → citrulline [extracellular] + histidine [cytosol]. MAR05586, encoded by SLC7A6 or SLC7A5. PMID 14770309, 14770310. Closed in the default model.
- alanine [cytosol] + citrulline [extracellular] → alanine [extracellular] + citrulline [cytosol]. MAR05972, encoded by SLC7A9 and SLC7A6 and SLC3A1. PMID 14770309, 14770310. Closed in the default model.
- citrulline [cytosol] + glycine [extracellular] + Na+ [extracellular] → citrulline [extracellular] + glycine [cytosol] + Na+ [cytosol]. MAR05831, encoded by SLC7A6. PMID 14770309, 14770310. Closed in the default model.
- citrulline [extracellular] + glutamine [cytosol] → citrulline [cytosol] + glutamine [extracellular]. MAR05973, encoded by SLC7A9 and SLC7A6 and SLC3A1. PMID 14770309, 14770310. Closed in the default model.
- citrulline [cytosol] + Na+ [extracellular] + serine [extracellular] → citrulline [extracellular] + Na+ [cytosol] + serine [cytosol]. MAR05846, encoded by SLC7A6. PMID 14770309, 14770310. Closed in the default model.
- citrulline [extracellular] + serine [cytosol] → citrulline [cytosol] + serine [extracellular]. MAR05974, encoded by SLC7A9 and SLC7A6 and SLC3A1. PMID 14770309, 14770310. Closed in the default model.
- citrulline [cytosol] + methionine [extracellular] + Na+ [extracellular] → citrulline [extracellular] + methionine [cytosol] + Na+ [cytosol]. MAR05851, encoded by SLC7A6. PMID 14770309, 14770310. Closed in the default model.
- citrulline [extracellular] + methionine [cytosol] → citrulline [cytosol] + methionine [extracellular]. MAR05975, encoded by SLC7A9 and SLC7A6 and SLC3A1. PMID 14770309, 14770310. Closed in the default model.
- citrulline [cytosol] + Na+ [extracellular] + tryptophan [extracellular] → citrulline [extracellular] + Na+ [cytosol] + tryptophan [cytosol]. MAR05856, encoded by SLC7A6. PMID 14770309, 14770310. Closed in the default model.
- citrulline [extracellular] + tryptophan [cytosol] → citrulline [cytosol] + tryptophan [extracellular]. MAR05976, encoded by SLC7A9 and SLC7A6 and SLC3A1. PMID 14770309, 14770310. Closed in the default model.
- citrulline [cytosol] + Na+ [extracellular] + phenylalanine [extracellular] → citrulline [extracellular] + Na+ [cytosol] + phenylalanine [cytosol]. MAR05861, encoded by SLC7A6. PMID 14770309, 14770310. Closed in the default model.
- citrulline [extracellular] + phenylalanine [cytosol] → citrulline [cytosol] + phenylalanine [extracellular]. MAR05977, encoded by SLC7A9 and SLC7A6 and SLC3A1. PMID 14770309, 14770310. Closed in the default model.
- citrulline [cytosol] + Na+ [extracellular] + tyrosine [extracellular] → citrulline [extracellular] + Na+ [cytosol] + tyrosine [cytosol]. MAR05866, encoded by SLC7A6. PMID 14770309, 14770310. Closed in the default model.
- citrulline [extracellular] + tyrosine [cytosol] → citrulline [cytosol] + tyrosine [extracellular]. MAR05978, encoded by SLC7A9 and SLC7A6 and SLC3A1. PMID 14770309, 14770310. Closed in the default model.
- citrulline [cytosol] + cysteine [extracellular] + Na+ [extracellular] → citrulline [extracellular] + cysteine [cytosol] + Na+ [cytosol]. MAR05871, encoded by SLC7A6. PMID 14770309, 14770310. Closed in the default model.
- citrulline [extracellular] + cysteine [cytosol] → citrulline [cytosol] + cysteine [extracellular]. MAR05979, encoded by SLC7A9 and SLC7A6 and SLC3A1. PMID 14770309, 14770310. Closed in the default model.
- citrulline [cytosol] + leucine [extracellular] + Na+ [extracellular] → citrulline [extracellular] + leucine [cytosol] + Na+ [cytosol]. MAR05876, encoded by SLC7A6. PMID 14770309, 14770310. Closed in the default model.
- citrulline [extracellular] + leucine [cytosol] → citrulline [cytosol] + leucine [extracellular]. MAR05980, encoded by SLC7A9 and SLC7A6 and SLC3A1. PMID 14770309, 14770310. Closed in the default model.
- citrulline [cytosol] + Na+ [extracellular] + proline [extracellular] → citrulline [extracellular] + Na+ [cytosol] + proline [cytosol]. MAR05881, encoded by SLC7A6. PMID 14770309, 14770310. Closed in the default model.
- citrulline [extracellular] + proline [cytosol] → citrulline [cytosol] + proline [extracellular]. MAR05981, encoded by SLC7A9 and SLC7A6 and SLC3A1. PMID 14770309, 14770310. Closed in the default model.
- citrulline [cytosol] + Na+ [extracellular] + valine [extracellular] → citrulline [extracellular] + Na+ [cytosol] + valine [cytosol]. MAR05891, encoded by SLC7A6. PMID 14770309, 14770310. Closed in the default model.
- asparagine [cytosol] + citrulline [extracellular] → asparagine [extracellular] + citrulline [cytosol]. MAR05982, encoded by SLC7A9 and SLC7A6 and SLC3A1. PMID 14770309, 14770310. Closed in the default model.
- citrulline [cytosol] + Na+ [extracellular] + threonine [extracellular] → citrulline [extracellular] + Na+ [cytosol] + threonine [cytosol]. MAR05896, encoded by SLC7A6. PMID 14770309, 14770310. Closed in the default model.
- citrulline [extracellular] + valine [cytosol] → citrulline [cytosol] + valine [extracellular]. MAR05983, encoded by SLC7A9 and SLC7A6 and SLC3A1. PMID 14770309, 14770310. Closed in the default model.
- citrulline [cytosol] + homoserine [extracellular] + Na+ [extracellular] → citrulline [extracellular] + homoserine [cytosol] + Na+ [cytosol]. MAR05901, encoded by SLC7A6. PMID 14770309, 14770310. Closed in the default model.
- citrulline [extracellular] + threonine [cytosol] → citrulline [cytosol] + threonine [extracellular]. MAR05984, encoded by SLC7A9 and SLC7A6 and SLC3A1. PMID 14770309, 14770310. Closed in the default model.
- citrulline [cytosol] + isoleucine [extracellular] + Na+ [extracellular] → citrulline [extracellular] + isoleucine [cytosol] + Na+ [cytosol]. MAR05906, encoded by SLC7A6. PMID 14770309, 14770310. Closed in the default model.
- citrulline [extracellular] + homoserine [cytosol] → citrulline [cytosol] + homoserine [extracellular]. MAR05985, encoded by SLC7A9 and SLC7A6 and SLC3A1. PMID 14770309, 14770310. Closed in the default model.
- citrulline [cytosol] + H+ [cytosol] + lysine [mitochondria] → citrulline [mitochondria] + H+ [mitochondria] + lysine [cytosol]. MAR06305, encoded by SLC25A2. PMID 14598172. Closed in the default model.
- citrulline [mitochondria] + lysine [cytosol] + H+ [inner mitochondria] → citrulline [cytosol] + H+ [mitochondria] + lysine [mitochondria]. MAR06306, encoded by SLC25A2. PMID 14598172. Closed in the default model.
- citrulline [cytosol] + histidine [mitochondria] + H+ [inner mitochondria] → citrulline [mitochondria] + H+ [mitochondria] + histidine [cytosol]. MAR06315, encoded by SLC25A2. PMID 14598172. Closed in the default model.
- citrulline [mitochondria] + histidine [cytosol] + H+ [inner mitochondria] → citrulline [cytosol] + H+ [mitochondria] + histidine [mitochondria]. MAR06316, encoded by SLC25A2. PMID 14598172. Closed in the default model.
- citrulline [cytosol] + H+ [cytosol] + ornithine [mitochondria] → citrulline [mitochondria] + H+ [mitochondria] + ornithine [cytosol]. MAR06318, encoded by SLC25A15 or SLC25A2. PMID 14598172. Closed in the default model.
- citrulline [mitochondria] + ornithine [cytosol] + H+ [inner mitochondria] → citrulline [cytosol] + H+ [mitochondria] + ornithine [mitochondria]. MAR06317, encoded by SLC25A15 or SLC25A2. PMID 14598172. Closed in the default model.
- citrulline [cytosol] + ornithine [extracellular] → citrulline [extracellular] + ornithine [cytosol]. Amino Acid-Polyamine-Organocation (Apc) Tcdb:2.A.3.8.15, encoded by SLC7A9. PMID 14770309, 14770310. Closed in the default model.
- citrulline [extracellular] + isoleucine [cytosol] → citrulline [cytosol] + isoleucine [extracellular]. MAR05986, encoded by SLC7A9 and SLC7A6 and SLC3A1. PMID 14770309, 14770310. Closed in the default model.
- citrulline [cytosol] + ornithine [mitochondria] → citrulline [mitochondria] + ornithine [cytosol]. Mitochondrial Carrier (Mc) Tcdb:2.A.29.19.1, encoded by SLC25A2. PMID 14770309, 14770310. Closed in the default model.
- citrulline [mitochondria] + H+ [inner mitochondria] → citrulline [cytosol] + H+ [mitochondria]. MAR06327, encoded by SLC25A15 or SLC25A2. PMID 14598172, 8132483. Closed in the default model.
- citrulline [mitochondria] → citrulline [cytosol]. Citrulline Mitochondrial Transport via Proton Antiport (EC 3.2.1.14), encoded by SLC25A15 or SLC25A2. PMID 14598172. Closed in the default model.
- lysine [cytosol] + ornithine [extracellular] ⇌ lysine [extracellular] + ornithine [cytosol]. MAR05579, encoded by SLC7A6 or SLC7A5. PMID 14770309, 14770310.
- lysine [extracellular] → lysine [cytosol]. MAR05071, encoded by SLC7A2 or SLC38A4 or SLC7A1 or SLC7A3. PMID 17466261, 7718542, 10049700, 10072483, 10391915, 10574970, 11004451, 11311135, 11389679, 11557028, 11564694, 11742812, 11827462, 12117417, 12824232, 14574404, 14770310, 7690540, 9751058, 9759917, 12883891, 16288981, 1904693, 4424190, 6432599, 9868191, 15465786, 16082501. Closed in the default model.
- glycine [extracellular] + lysine [cytosol] + Na+ [extracellular] → glycine [cytosol] + lysine [extracellular] + Na+ [cytosol]. MAR05827, encoded by SLC7A6. PMID 14770309, 14770310. Closed in the default model.
- glycine [cytosol] + tryptophan [extracellular] → glycine [extracellular] + tryptophan [cytosol]. MAR05462, encoded by SLC7A5. PMID 14770309, 14770310. Closed in the default model.
- glycine [extracellular] + Na+ [extracellular] + serine [cytosol] → glycine [cytosol] + Na+ [cytosol] + serine [extracellular]. MAR05589, encoded by SLC7A6 or SLC7A5. PMID 14770309, 14770310. Closed in the default model.
- glycine [cytosol] + phenylalanine [extracellular] → glycine [extracellular] + phenylalanine [cytosol]. MAR05463, encoded by SLC7A5. PMID 14770309, 14770310. Closed in the default model.
- glycine [extracellular] + methionine [cytosol] + Na+ [extracellular] → glycine [cytosol] + methionine [extracellular] + Na+ [cytosol]. MAR05590, encoded by SLC7A6 or SLC7A5. PMID 14770309, 14770310. Closed in the default model.
- glycine [cytosol] + tyrosine [extracellular] → glycine [extracellular] + tyrosine [cytosol]. MAR05464, encoded by SLC7A5. PMID 14770309, 14770310. Closed in the default model.
- glycine [extracellular] + Na+ [extracellular] + tryptophan [cytosol] → glycine [cytosol] + Na+ [cytosol] + tryptophan [extracellular]. MAR05591, encoded by SLC7A6 or SLC7A5. PMID 14770309, 14770310. Closed in the default model.
- glycine [cytosol] + proline [extracellular] → glycine [extracellular] + proline [cytosol]. MAR05467, encoded by SLC7A5. PMID 14770309, 14770310. Closed in the default model.
- glycine [extracellular] + Na+ [extracellular] + phenylalanine [cytosol] → glycine [cytosol] + Na+ [cytosol] + phenylalanine [extracellular]. MAR05592, encoded by SLC7A6 or SLC7A5. PMID 14770309, 14770310. Closed in the default model.
- glycine [cytosol] + valine [extracellular] → glycine [extracellular] + valine [cytosol]. MAR05469, encoded by SLC7A5. PMID 14770309, 14770310. Closed in the default model.
- glycine [extracellular] + Na+ [extracellular] + tyrosine [cytosol] → glycine [cytosol] + Na+ [cytosol] + tyrosine [extracellular]. MAR05593, encoded by SLC7A6 or SLC7A5. PMID 14770309, 14770310. Closed in the default model.
- glycine [cytosol] + isoleucine [extracellular] → glycine [extracellular] + isoleucine [cytosol]. MAR05472, encoded by SLC7A5. PMID 14770309, 14770310. Closed in the default model.
- cysteine [cytosol] + glycine [extracellular] + Na+ [extracellular] → cysteine [extracellular] + glycine [cytosol] + Na+ [cytosol]. MAR05594, encoded by SLC7A6 or SLC7A5. PMID 14770309, 14770310. Closed in the default model.
- cysteine [extracellular] + Na+ [extracellular] + valine [cytosol] → cysteine [cytosol] + Na+ [cytosol] + valine [extracellular]. MAR05718, encoded by SLC7A6. PMID 14770309, 14770310. Closed in the default model.
- cysteine [cytosol] + Na+ [extracellular] + serine [extracellular] → cysteine [extracellular] + Na+ [cytosol] + serine [cytosol]. MAR05639, encoded by SLC7A6 or SLC1A5 or SLC1A4. PMID 14770309, 14770310. Closed in the default model.
- cysteine [extracellular] + Na+ [extracellular] + threonine [cytosol] → cysteine [cytosol] + Na+ [cytosol] + threonine [extracellular]. MAR05719, encoded by SLC7A6 or SLC1A5 or SLC1A4 or SLC7A11. PMID 14770309, 14770310. Closed in the default model.
- cysteine [cytosol] + methionine [extracellular] + Na+ [extracellular] → cysteine [extracellular] + methionine [cytosol] + Na+ [cytosol]. MAR05654, encoded by SLC7A6 or SLC7A5. PMID 14770309, 14770310. Closed in the default model.
- cysteine [extracellular] + homoserine [cytosol] + Na+ [extracellular] → cysteine [cytosol] + homoserine [extracellular] + Na+ [cytosol]. MAR05720, encoded by SLC7A6. PMID 14770309, 14770310. Closed in the default model.
- cysteine [cytosol] + Na+ [extracellular] + tryptophan [extracellular] → cysteine [extracellular] + Na+ [cytosol] + tryptophan [cytosol]. MAR05669, encoded by SLC7A6 or SLC7A5. PMID 14770309, 14770310. Closed in the default model.
- cysteine [extracellular] + isoleucine [cytosol] + Na+ [extracellular] → cysteine [cytosol] + isoleucine [extracellular] + Na+ [cytosol]. MAR05721, encoded by SLC7A6. PMID 14770309, 14770310. Closed in the default model.
- cysteine [cytosol] + Na+ [extracellular] + phenylalanine [extracellular] → cysteine [extracellular] + Na+ [cytosol] + phenylalanine [cytosol]. MAR05684, encoded by SLC7A6. PMID 14770309, 14770310. Closed in the default model.
- cysteine [extracellular] + lysine [cytosol] + Na+ [extracellular] → cysteine [cytosol] + lysine [extracellular] + Na+ [cytosol]. MAR05867, encoded by SLC7A6. PMID 14770309, 14770310. Closed in the default model.
- cysteine [cytosol] + Na+ [extracellular] + tyrosine [extracellular] → cysteine [extracellular] + Na+ [cytosol] + tyrosine [cytosol]. MAR05699, encoded by SLC7A6. PMID 14770309, 14770310. Closed in the default model.
- cysteine [extracellular] + Na+ [extracellular] + ornithine [cytosol] → cysteine [cytosol] + Na+ [cytosol] + ornithine [extracellular]. MAR05869, encoded by SLC7A6. PMID 14770309, 14770310. Closed in the default model.
- cysteine [cytosol] + leucine [extracellular] + Na+ [extracellular] → cysteine [extracellular] + leucine [cytosol] + Na+ [cytosol]. MAR05730, encoded by SLC7A6. PMID 14770309, 14770310. Closed in the default model.
- cysteine [extracellular] + histidine [cytosol] + Na+ [extracellular] → cysteine [cytosol] + histidine [extracellular] + Na+ [cytosol]. MAR05870, encoded by SLC7A6. PMID 14770309, 14770310. Closed in the default model.
- cysteine [cytosol] + Na+ [extracellular] + proline [extracellular] → cysteine [extracellular] + Na+ [cytosol] + proline [cytosol]. MAR05745, encoded by SLC7A6. PMID 14770309, 14770310. Closed in the default model.
- cysteine [extracellular] + Na+ [extracellular] → cysteine [cytosol] + Na+ [cytosol]. MAR06377, encoded by SLC6A15 or SLC1A5 or SLC1A4 or SLC38A4 or SLC6A19 or SLC6A14. PMID 12845534, 10823827, 11452978, 15632147. Closed in the default model.
- cysteine [cytosol] + Na+ [extracellular] + valine [extracellular] → cysteine [extracellular] + Na+ [cytosol] + valine [cytosol]. MAR05775, encoded by SLC7A6. PMID 14770309, 14770310. Closed in the default model.
- chloride [extracellular] + cysteine [extracellular] + 2 Na+ [extracellular] → chloride [cytosol] + cysteine [cytosol] + 2 Na+ [cytosol]. MAR09599, encoded by SLC6A9 or SLC6A14. Closed in the default model.
- cysteine [cytosol] + Na+ [extracellular] + threonine [extracellular] → cysteine [extracellular] + Na+ [cytosol] + threonine [cytosol]. MAR05790, encoded by SLC7A6 or SLC1A5 or SLC1A4. PMID 14770309, 14770310. Closed in the default model.
- cysteine [extracellular] + H+ [cytosol] + Na+ [extracellular] → cysteine [cytosol] + H+ [extracellular] + Na+ [cytosol]. Transport of L-Cysteine with Symport of Sodium And Antiport of Proton by Snat5 Transporter, encoded by SLC38A5. PMID 12845534, 4652039, 18195088. Closed in the default model.
- cysteine [cytosol] + homoserine [extracellular] + Na+ [extracellular] → cysteine [extracellular] + homoserine [cytosol] + Na+ [cytosol]. MAR05805, encoded by SLC7A6. PMID 14770309, 14770310. Closed in the default model.
- chloride [extracellular] + cysteine [extracellular] + Na+ [extracellular] → chloride [cytosol] + cysteine [cytosol] + Na+ [cytosol]. Cysteine Transport by B0At3, encoded by CLTRN and SLC6A18. Closed in the default model.
- cysteine [cytosol] + isoleucine [extracellular] + Na+ [extracellular] → cysteine [extracellular] + isoleucine [cytosol] + Na+ [cytosol]. MAR05820, encoded by SLC7A6. PMID 14770309, 14770310. Closed in the default model.
- isoleucine [cytosol] → isoleucine [extracellular]. MAR05092, encoded by (SLC7A8 and SLC3A2) or SLC7A2 or SLC7A5 or SLC36A1 or SLC7A1 or SLC43A1 or SLC7A7 or SLC7A3 or SLC43A2. PMID 12930836, 16288981, 911815, 10049700, 10574970, 11389679, 11557028, 11564694, 12824232, 14574404. Closed in the default model.
- isoleucine [extracellular] + Na+ [extracellular] → isoleucine [cytosol] + Na+ [cytosol]. MAR05316, encoded by SLC6A15 or SLC6A19 or SLC6A14. PMID 12930836, 17322374. Closed in the default model.
- isoleucine [cytosol] + serine [extracellular] → isoleucine [extracellular] + serine [cytosol]. MAR05511, encoded by SLC7A5. PMID 14770309, 14770310. Closed in the default model.
- homoserine [cytosol] + isoleucine [extracellular] → homoserine [extracellular] + isoleucine [cytosol]. MAR05577, encoded by SLC7A5. PMID 14770309, 14770310. Closed in the default model.
- glycine [cytosol] + homoserine [extracellular] + Na+ [extracellular] → glycine [extracellular] + homoserine [cytosol] + Na+ [cytosol]. MAR05797, encoded by SLC7A6. PMID 14770309, 14770310. Closed in the default model.
- glycine [extracellular] + leucine [cytosol] + Na+ [extracellular] → glycine [cytosol] + leucine [extracellular] + Na+ [cytosol]. MAR05595, encoded by SLC7A6 or SLC7A5. PMID 14770309, 14770310. Closed in the default model.
- glycine [cytosol] + Na+ [extracellular] + serine [extracellular] → glycine [extracellular] + Na+ [cytosol] + serine [cytosol]. MAR05632, encoded by SLC7A6 or SLC7A5. PMID 14770309, 14770310. Closed in the default model.
- glycine [extracellular] + Na+ [extracellular] + proline [cytosol] → glycine [cytosol] + Na+ [cytosol] + proline [extracellular]. MAR05596, encoded by SLC7A6 or SLC7A5. PMID 14770309, 14770310. Closed in the default model.
- glycine [cytosol] + methionine [extracellular] + Na+ [extracellular] → glycine [extracellular] + methionine [cytosol] + Na+ [cytosol]. MAR05647, encoded by SLC7A6 or SLC7A5. PMID 14770309, 14770310. Closed in the default model.
- glycine [extracellular] + Na+ [extracellular] + valine [cytosol] → glycine [cytosol] + Na+ [cytosol] + valine [extracellular]. MAR05598, encoded by SLC7A6 or SLC7A5. PMID 14770309, 14770310. Closed in the default model.
- glycine [cytosol] + Na+ [extracellular] + tryptophan [extracellular] → glycine [extracellular] + Na+ [cytosol] + tryptophan [cytosol]. MAR05662, encoded by SLC7A6 or SLC7A5. PMID 14770309, 14770310. Closed in the default model.
- glycine [extracellular] + Na+ [extracellular] + threonine [cytosol] → glycine [cytosol] + Na+ [cytosol] + threonine [extracellular]. MAR05599, encoded by SLC7A6 or SLC7A5. PMID 14770309, 14770310. Closed in the default model.
- glycine [cytosol] + Na+ [extracellular] + phenylalanine [extracellular] → glycine [extracellular] + Na+ [cytosol] + phenylalanine [cytosol]. MAR05677, encoded by SLC7A6. PMID 14770309, 14770310. Closed in the default model.
- glycine [extracellular] + homoserine [cytosol] + Na+ [extracellular] → glycine [cytosol] + homoserine [extracellular] + Na+ [cytosol]. MAR05600, encoded by SLC7A6 or SLC7A5. PMID 14770309, 14770310. Closed in the default model.
- glycine [cytosol] + Na+ [extracellular] + tyrosine [extracellular] → glycine [extracellular] + Na+ [cytosol] + tyrosine [cytosol]. MAR05692, encoded by SLC7A6. PMID 14770309, 14770310. Closed in the default model.
- glycine [extracellular] + isoleucine [cytosol] + Na+ [extracellular] → glycine [cytosol] + isoleucine [extracellular] + Na+ [cytosol]. MAR05601, encoded by SLC7A6 or SLC7A5. PMID 14770309, 14770310. Closed in the default model.
- glycine [cytosol] + leucine [extracellular] + Na+ [extracellular] → glycine [extracellular] + leucine [cytosol] + Na+ [cytosol]. MAR05722, encoded by SLC7A6. PMID 14770309, 14770310. Closed in the default model.
- glycine [extracellular] + Na+ [extracellular] + ornithine [cytosol] → glycine [cytosol] + Na+ [cytosol] + ornithine [extracellular]. MAR05829, encoded by SLC7A6. PMID 14770309, 14770310. Closed in the default model.
- glycine [cytosol] + Na+ [extracellular] + proline [extracellular] → glycine [extracellular] + Na+ [cytosol] + proline [cytosol]. MAR05737, encoded by SLC7A6. PMID 14770309, 14770310. Closed in the default model.
- glycine [extracellular] + histidine [cytosol] + Na+ [extracellular] → glycine [cytosol] + histidine [extracellular] + Na+ [cytosol]. MAR05830, encoded by SLC7A6. PMID 14770309, 14770310. Closed in the default model.
- glycine [cytosol] + Na+ [extracellular] + valine [extracellular] → glycine [extracellular] + Na+ [cytosol] + valine [cytosol]. MAR05767, encoded by SLC7A6. PMID 14770309, 14770310. Closed in the default model.
- glycine [extracellular] + H+ [extracellular] → glycine [cytosol] + H+ [cytosol]. MAR06371, encoded by SLC36A1 or SLC36A4 or SLC36A3 or SLC36A2. PMID 12748860. Closed in the default model.
- glycine [cytosol] + Na+ [extracellular] + threonine [extracellular] → glycine [extracellular] + Na+ [cytosol] + threonine [cytosol]. MAR05782, encoded by SLC7A6. PMID 14770309, 14770310. Closed in the default model.
- D-alanine [cytosol] + glycine [extracellular] ⇌ D-alanine [extracellular] + glycine [cytosol]. MAR07644, encoded by SLC7A10 and SLC3A2.
- D-alanine [extracellular] + H+ [extracellular] → D-alanine [cytosol] + H+ [cytosol]. MAR07645, encoded by SLC36A1. Closed in the default model.
- D-alanine [cytosol] + glutamine [extracellular] → D-alanine [extracellular] + glutamine [cytosol]. MAR07643, encoded by SLC7A10 and SLC3A2. Closed in the default model.
- D-alanine [extracellular] → D-alanine [cytosol]. MAR09190, encoded by SLC7A10 and SLC3A2. Closed in the default model.
- D-alanine [cytosol] → D-alanine [peroxisome]. MAR07646, encoded by SLC36A1. Closed in the default model.
- glutamine [cytosol] + Na+ [extracellular] + valine [extracellular] → glutamine [extracellular] + Na+ [cytosol] + valine [cytosol]. MAR05769, encoded by SLC7A6. PMID 14770309, 14770310. Closed in the default model.
- glutamine [extracellular] + H+ [cytosol] + Na+ [extracellular] → glutamine [cytosol] + H+ [extracellular] + Na+ [cytosol]. MAR06380, encoded by SLC38A5 or SLC38A1 or SLC38A2 or SLC38A4 or SLC6A14. PMID 12845534. Closed in the default model.
- glutamine [cytosol] + Na+ [extracellular] + threonine [extracellular] → glutamine [extracellular] + Na+ [cytosol] + threonine [cytosol]. MAR05784, encoded by SLC7A6 or SLC1A5. PMID 14770309, 14770310. Closed in the default model.
- D-serine [cytosol] + glutamine [extracellular] → D-serine [extracellular] + glutamine [cytosol]. MAR08733, encoded by SLC7A10 and SLC3A2. Closed in the default model.
- D-serine [extracellular] → D-serine [cytosol]. MAR09191, encoded by SLC7A10 and SLC3A2. Closed in the default model.
- D-serine [cytosol] + glycine [extracellular] → D-serine [extracellular] + glycine [cytosol]. MAR08734, encoded by SLC7A10 and SLC3A2. Closed in the default model.
- glycine [cytosol] + isoleucine [extracellular] + Na+ [extracellular] → glycine [extracellular] + isoleucine [cytosol] + Na+ [cytosol]. MAR05812, encoded by SLC7A6. PMID 14770309, 14770310. Closed in the default model.
- glycine [extracellular] + H+ [cytosol] + Na+ [extracellular] → glycine [cytosol] + H+ [extracellular] + Na+ [cytosol]. MAR09606, encoded by SLC38A5. Closed in the default model.
- glycine [cytosol] + lysine [extracellular] → glycine [extracellular] + lysine [cytosol]. MAR05907, encoded by SLC7A9 and SLC7A6 and SLC3A1. PMID 14770309, 14770310. Closed in the default model.
- chloride [extracellular] + glycine [extracellular] + Na+ [extracellular] → chloride [cytosol] + glycine [cytosol] + Na+ [cytosol]. MAR09616, encoded by SLC6A5 or SLC6A9. Closed in the default model.
- glycine [cytosol] + ornithine [extracellular] → glycine [extracellular] + ornithine [cytosol]. MAR05939, encoded by SLC7A9 and SLC7A6 and SLC3A1. PMID 14770309, 14770310. Closed in the default model.
- Na+ [extracellular] + ornithine [cytosol] + serine [extracellular] → Na+ [cytosol] + ornithine [extracellular] + serine [cytosol]. MAR05844, encoded by SLC7A6. PMID 14770309, 14770310. Closed in the default model.
- ornithine [extracellular] → ornithine [cytosol]. MAR05094, encoded by SLC7A2 or SLC38A4 or SLC7A1 or SLC7A3. PMID 14770310, 11004451, 15465786, 16082501, 17466261, 7718542, 10049700, 10072483, 10391915, 10574970, 11311135, 11389679, 11557028, 11564694, 11742812, 11827462, 12117417, 12824232, 14574404, 7690540, 9751058, 9759917, 12883891, 16288981, 1904693, 4424190, 6432599, 9868191. Closed in the default model.
- methionine [extracellular] + Na+ [extracellular] + ornithine [cytosol] → methionine [cytosol] + Na+ [cytosol] + ornithine [extracellular]. MAR05849, encoded by SLC7A6. PMID 14770309, 14770310. Closed in the default model.
- methionine [cytosol] + tryptophan [extracellular] → methionine [extracellular] + tryptophan [cytosol]. MAR05512, encoded by SLC7A5. PMID 14770309, 14770310. Closed in the default model.
- homoserine [cytosol] + methionine [extracellular] → homoserine [extracellular] + methionine [cytosol]. MAR05521, encoded by SLC7A5. PMID 14770309, 14770310. Closed in the default model.
- glutamine [cytosol] + homoserine [extracellular] + Na+ [extracellular] → glutamine [extracellular] + homoserine [cytosol] + Na+ [cytosol]. MAR05799, encoded by SLC7A6. PMID 14770309, 14770310. Closed in the default model.
- chloride [extracellular] + glutamine [extracellular] + 2 Na+ [extracellular] → chloride [cytosol] + glutamine [cytosol] + 2 Na+ [cytosol]. Transport of L-Glutamine by Atb0 Transporter, encoded by SLC6A14. PMID 18195088. Closed in the default model.
- glutamine [cytosol] + isoleucine [extracellular] + Na+ [extracellular] → glutamine [extracellular] + isoleucine [cytosol] + Na+ [cytosol]. MAR05814, encoded by SLC7A6. PMID 14770309, 14770310. Closed in the default model.
- chloride [extracellular] + glutamine [extracellular] + Na+ [extracellular] → chloride [cytosol] + glutamine [cytosol] + Na+ [cytosol]. Glutamine Transport by B0At3, encoded by CLTRN and SLC6A18. Closed in the default model.
- glutamine [cytosol] + lysine [extracellular] → glutamine [extracellular] + lysine [cytosol]. MAR05909, encoded by SLC7A9 and SLC7A6 and SLC3A1. PMID 14770309, 14770310. Closed in the default model.
- lysine [cytosol] + Na+ [extracellular] + serine [extracellular] → lysine [extracellular] + Na+ [cytosol] + serine [cytosol]. MAR05842, encoded by SLC7A6 or SLC3A1 or SLC7A7. PMID 14770309, 14770310. Closed in the default model.
- histidine [cytosol] + lysine [extracellular] → histidine [extracellular] + lysine [cytosol]. MAR05580, encoded by SLC7A6 or SLC7A5. PMID 14770309, 14770310. Closed in the default model.
- histidine [extracellular] + Na+ [extracellular] → histidine [cytosol] + Na+ [cytosol]. MAR05333, encoded by SLC38A2 or SLC38A4 or SLC6A14. PMID 10823827, 12845534. Closed in the default model.
- histidine [cytosol] → histidine [extracellular]. MAR05070, encoded by (SLC7A8 and SLC3A2) or SLC7A2 or SLC7A5 or SLC36A1 or SLC7A1 or SLC43A1 or SLC7A7 or SLC7A3 or SLC43A2. PMID 14770310, 11004451, 15465786, 16082501, 17466261, 7718542, 10049700, 10072483, 10391915, 10574970, 11311135, 11389679, 11557028, 11564694, 11742812, 11827462, 12117417, 12824232, 14574404, 7690540, 9751058, 9759917, 12883891, 16288981, 1904693, 4424190, 6432599, 9868191. Closed in the default model.

Subsystem: Transport reactions